One subsystem of I49 (AGStecher/OMM12-Resource), a genome-scale metabolic model of Limosilactobacillus reuteri: 3 reactions and 2 genes.

- H2O + L-Glutamine -> L-Glutamate + NH3 in the cytosol. L-Glutamine amidohydrolase (EC 3.5.1.38, 3.5.1.2), encoded by QQR15451_1.
- ATP + L-Glutamate + tRNA-Glu -> PPi + H+ + AMP + L-Glutamyl-tRNA-Glu in the cytosol. L-Glutamate:tRNA(Glu) ligase (AMP-forming) (EC 6.1.1.17), encoded by QQR14493_1.
- H2O + D-Glutamine -> NH3 + D-Glutamate in the cytosol. D-Glutamine amidohydrolase (EC 3.5.1.38, 3.5.1.2), encoded by QQR15451_1.

Genes: QQR15451_1, QQR14493_1

Subsystem: glutaminyl-tRNAgln biosynthesis via transamidation